Riboflavin metabolism in Peptoniphilus grossensis 35 6 1
Subsystem of EMBL GEMs Peptoniphilus grossensis 35 6 1, a genome-scale metabolic model of Peptoniphilus grossensis 35 6 1. It holds 3 reactions and 3 genes.
The model file names no subsystems; reactions are grouped by the subsystem or pathway that their identifiers have in BiGG, VMH, KEGG or MetaCyc, so a group may be only a fragment of its pathway.

reaction | equation | compartment | EC | gene rule | PMID
ACP1 FMN | FMN + H2O => Phosphate + Riboflavin | cytosol | 3.1.3.2 | WP_075659678.1 | -
GTP cyclohydrolase II | GTP + 3 H2O => Formate + 2 H+ + Diphosphate + 2 5 Diamino 6 hydroxy 4 5 phosphoribosylamino pyrimidine | cytosol | - | WP_075660211.1 | -
Diaminohydroxyphosphoribosylaminopyrimidine deaminase | H+ + H2O + 2 5 Diamino 6 hydroxy 4 5 phosphoribosylamino pyrimidine => 5-Amino-6-(5'-phosphoribosylamino)uracil + Ammonium | cytosol | - | WP_075660212.1 | -